Metabolic pathways - Bacillus paranthracis (part 1 of 7)
KEGG pathway bpan01100
Organism: Bacillus paranthracis (Prokaryotes > Bacteria > Bacilli > Bacillus)
Projected from a reference pathway through KEGG orthologs, so not all of it need apply to this organism.
Only part of this genome's gene assignments is listed here.
Class: Pathway map

## Fatty acid biosynthesis, elongation (module M00083, complete in this genome)
1) Acetyl-[acyl-carrier protein] + Malonyl-[acyl-carrier protein] <=> Acetoacetyl-[acp]. Acetyl-[acyl-carrier protein] + Malonyl-[acyl-carrier protein] <=> Acetoacetyl-[acp] + CO2 + Acyl-carrier protein (R04355, EC 2.3.1.179). Catalysed by 3-oxoacyl-[acyl-carrier-protein] synthase II: fabF (NLJ82_06130).
2) Acetoacetyl-[acp] <=> (3R)-3-Hydroxybutanoyl-[acyl-carrier protein]. (3R)-3-Hydroxybutanoyl-[acyl-carrier protein] + NADP+ <=> Acetoacetyl-[acp] + NADPH + H+ (R04533, EC 1.1.1.100). Catalysed by 3-oxoacyl-[acyl-carrier protein] reductase: NLJ82_15715.
3) (3R)-3-Hydroxybutanoyl-[acyl-carrier protein] <=> But-2-enoyl-[acyl-carrier protein]. (3R)-3-Hydroxybutanoyl-[acyl-carrier protein] <=> But-2-enoyl-[acyl-carrier protein] + H2O (R04428, EC 4.2.1.59). Catalysed by 3-hydroxyacyl-[acyl-carrier-protein] dehydratase: fabZ (NLJ82_26035).
4) But-2-enoyl-[acyl-carrier protein] <=> Butyryl-[acp]. Butyryl-[acp] + NAD+ <=> But-2-enoyl-[acyl-carrier protein] + NADH + H+ (R04429, EC 1.3.1.9). Catalysed by enoyl-[acyl-carrier protein] reductase I: fabI (NLJ82_06340). Alternatively: Butyryl-[acp] + NADP+ <=> But-2-enoyl-[acyl-carrier protein] + NADPH + H+ (R04430, EC 1.3.1.10). Catalysed by enoyl-[acyl-carrier protein] reductase I: fabI.
5) Butyryl-[acp] + Malonyl-[acyl-carrier protein] <=> 3-Oxohexanoyl-[acp]. Butyryl-[acp] + Malonyl-[acyl-carrier protein] <=> 3-Oxohexanoyl-[acp] + CO2 + Acyl-carrier protein (R04952, EC 2.3.1.179). Catalysed by 3-oxoacyl-[acyl-carrier-protein] synthase II: fabF.
6) 3-Oxohexanoyl-[acp] <=> (3R)-3-Hydroxyhexanoyl-[acyl-carrier protein]. (3R)-3-Hydroxyhexanoyl-[acyl-carrier protein] + NADP+ <=> 3-Oxohexanoyl-[acp] + NADPH + H+ (R04953, EC 1.1.1.100). Catalysed by 3-oxoacyl-[acyl-carrier protein] reductase: NLJ82_15715.
7) (3R)-3-Hydroxyhexanoyl-[acyl-carrier protein] <=> trans-Hex-2-enoyl-[acp]. (3R)-3-Hydroxyhexanoyl-[acyl-carrier protein] <=> trans-Hex-2-enoyl-[acp] + H2O (R04954, EC 4.2.1.59). Catalysed by 3-hydroxyacyl-[acyl-carrier-protein] dehydratase: fabZ.
8) trans-Hex-2-enoyl-[acp] <=> Hexanoyl-[acp]. Hexanoyl-[acp] + NAD+ <=> trans-Hex-2-enoyl-[acp] + NADH + H+ (R04955, EC 1.3.1.9). Catalysed by enoyl-[acyl-carrier protein] reductase I: fabI. Alternatively: Hexanoyl-[acp] + NADP+ <=> trans-Hex-2-enoyl-[acp] + NADPH + H+ (R04956, EC 1.3.1.10). Catalysed by enoyl-[acyl-carrier protein] reductase I: fabI.
9) Hexanoyl-[acp] + Malonyl-[acyl-carrier protein] <=> 3-Oxooctanoyl-[acp]. Hexanoyl-[acp] + Malonyl-[acyl-carrier protein] <=> 3-Oxooctanoyl-[acp] + CO2 + Acyl-carrier protein (R04957, EC 2.3.1.179). Catalysed by 3-oxoacyl-[acyl-carrier-protein] synthase II: fabF.
10) 3-Oxooctanoyl-[acp] <=> (3R)-3-Hydroxyoctanoyl-[acyl-carrier protein]. (3R)-3-Hydroxyoctanoyl-[acyl-carrier protein] + NADP+ <=> 3-Oxooctanoyl-[acp] + NADPH + H+ (R04536, EC 1.1.1.100). Catalysed by 3-oxoacyl-[acyl-carrier protein] reductase: NLJ82_15715.
11) (3R)-3-Hydroxyoctanoyl-[acyl-carrier protein] <=> trans-Oct-2-enoyl-[acp]. (3R)-3-Hydroxyoctanoyl-[acyl-carrier protein] <=> trans-Oct-2-enoyl-[acp] + H2O (R04537, EC 4.2.1.59). Catalysed by 3-hydroxyacyl-[acyl-carrier-protein] dehydratase: fabZ.
12) trans-Oct-2-enoyl-[acp] <=> Octanoyl-[acp]. Octanoyl-[acp] + NAD+ <=> trans-Oct-2-enoyl-[acp] + NADH + H+ (R04958, EC 1.3.1.9). Catalysed by enoyl-[acyl-carrier protein] reductase I: fabI. Alternatively: Octanoyl-[acp] + NADP+ <=> trans-Oct-2-enoyl-[acp] + NADPH + H+ (R04959, EC 1.3.1.10). Catalysed by enoyl-[acyl-carrier protein] reductase I: fabI.
13) Octanoyl-[acp] + Malonyl-[acyl-carrier protein] <=> 3-Oxodecanoyl-[acp]. Octanoyl-[acp] + Malonyl-[acyl-carrier protein] <=> 3-Oxodecanoyl-[acp] + CO2 + Acyl-carrier protein (R04960, EC 2.3.1.179). Catalysed by 3-oxoacyl-[acyl-carrier-protein] synthase II: fabF.
14) 3-Oxodecanoyl-[acp] <=> (3R)-3-Hydroxydecanoyl-[acyl-carrier protein]. (3R)-3-Hydroxydecanoyl-[acyl-carrier protein] + NADP+ <=> 3-Oxodecanoyl-[acp] + NADPH (R04534, EC 1.1.1.100). Catalysed by 3-oxoacyl-[acyl-carrier protein] reductase: NLJ82_15715.
15) (3R)-3-Hydroxydecanoyl-[acyl-carrier protein] <=> trans-Dec-2-enoyl-[acp]. (3R)-3-Hydroxydecanoyl-[acyl-carrier protein] <=> trans-Dec-2-enoyl-[acp] + H2O (R04535, EC 4.2.1.59). Catalysed by 3-hydroxyacyl-[acyl-carrier-protein] dehydratase: fabZ.
16) trans-Dec-2-enoyl-[acp] <=> Decanoyl-[acp]. Decanoyl-[acp] + NAD+ <=> trans-Dec-2-enoyl-[acp] + NADH + H+ (R04961, EC 1.3.1.9). Catalysed by enoyl-[acyl-carrier protein] reductase I: fabI. Alternatively: Decanoyl-[acp] + NADP+ <=> trans-Dec-2-enoyl-[acp] + NADPH + H+ (R04962, EC 1.3.1.10). Catalysed by enoyl-[acyl-carrier protein] reductase I: fabI.
17) Decanoyl-[acp] + Malonyl-[acyl-carrier protein] <=> 3-Oxododecanoyl-[acp]. Decanoyl-[acp] + Malonyl-[acyl-carrier protein] <=> 3-Oxododecanoyl-[acp] + CO2 + Acyl-carrier protein (R04963, EC 2.3.1.179). Catalysed by 3-oxoacyl-[acyl-carrier-protein] synthase II: fabF.
18) 3-Oxododecanoyl-[acp] <=> (3R)-3-Hydroxydodecanoyl-[acyl-carrier protein]. (3R)-3-Hydroxydodecanoyl-[acyl-carrier protein] + NADP+ <=> 3-Oxododecanoyl-[acp] + NADPH + H+ (R04964, EC 1.1.1.100). Catalysed by 3-oxoacyl-[acyl-carrier protein] reductase: NLJ82_15715.
19) (3R)-3-Hydroxydodecanoyl-[acyl-carrier protein] <=> trans-Dodec-2-enoyl-[acp]. (3R)-3-Hydroxydodecanoyl-[acyl-carrier protein] <=> trans-Dodec-2-enoyl-[acp] + H2O (R04965, EC 4.2.1.59). Catalysed by 3-hydroxyacyl-[acyl-carrier-protein] dehydratase: fabZ.
20) trans-Dodec-2-enoyl-[acp] <=> Dodecanoyl-[acyl-carrier protein]. Dodecanoyl-[acyl-carrier protein] + NAD+ <=> trans-Dodec-2-enoyl-[acp] + NADH + H+ (R04724, EC 1.3.1.9). Catalysed by enoyl-[acyl-carrier protein] reductase I: fabI. Alternatively: Dodecanoyl-[acyl-carrier protein] + NADP+ <=> trans-Dodec-2-enoyl-[acp] + NADPH + H+ (R04725, EC 1.3.1.10). Catalysed by enoyl-[acyl-carrier protein] reductase I: fabI.
21) Dodecanoyl-[acyl-carrier protein] + Malonyl-[acyl-carrier protein] <=> 3-Oxotetradecanoyl-[acp]. Dodecanoyl-[acyl-carrier protein] + Malonyl-[acyl-carrier protein] <=> 3-Oxotetradecanoyl-[acp] + CO2 + Acyl-carrier protein (R04726, EC 2.3.1.179). Catalysed by 3-oxoacyl-[acyl-carrier-protein] synthase II: fabF.
22) 3-Oxotetradecanoyl-[acp] <=> (3R)-3-Hydroxytetradecanoyl-[acyl-carrier protein]. (3R)-3-Hydroxytetradecanoyl-[acyl-carrier protein] + NADP+ <=> 3-Oxotetradecanoyl-[acp] + NADPH + H+ (R04566, EC 1.1.1.100). Catalysed by 3-oxoacyl-[acyl-carrier protein] reductase: NLJ82_15715.
23) (3R)-3-Hydroxytetradecanoyl-[acyl-carrier protein] <=> trans-Tetradec-2-enoyl-[acp]. (3R)-3-Hydroxytetradecanoyl-[acyl-carrier protein] <=> trans-Tetradec-2-enoyl-[acp] + H2O (R04568, EC 4.2.1.59). Catalysed by 3-hydroxyacyl-[acyl-carrier-protein] dehydratase: fabZ.
24) trans-Tetradec-2-enoyl-[acp] <=> Tetradecanoyl-[acp]. Tetradecanoyl-[acp] + NAD+ <=> trans-Tetradec-2-enoyl-[acp] + NADH + H+ (R04966, EC 1.3.1.9). Catalysed by enoyl-[acyl-carrier protein] reductase I: fabI. Alternatively: Tetradecanoyl-[acp] + NADP+ <=> trans-Tetradec-2-enoyl-[acp] + NADPH + H+ (R04967, EC 1.3.1.10). Catalysed by enoyl-[acyl-carrier protein] reductase I: fabI.
25) Tetradecanoyl-[acp] + Malonyl-[acyl-carrier protein] <=> 3-Oxohexadecanoyl-[acp]. Tetradecanoyl-[acp] + Malonyl-[acyl-carrier protein] <=> 3-Oxohexadecanoyl-[acp] + CO2 + Acyl-carrier protein (R04968, EC 2.3.1.179). Catalysed by 3-oxoacyl-[acyl-carrier-protein] synthase II: fabF.
26) 3-Oxohexadecanoyl-[acp] <=> (3R)-3-Hydroxypalmitoyl-[acyl-carrier protein]. (3R)-3-Hydroxypalmitoyl-[acyl-carrier protein] + NADP+ <=> 3-Oxohexadecanoyl-[acp] + NADPH + H+ (R04543, EC 1.1.1.100). Catalysed by 3-oxoacyl-[acyl-carrier protein] reductase: NLJ82_15715.
27) (3R)-3-Hydroxypalmitoyl-[acyl-carrier protein] <=> trans-Hexadec-2-enoyl-[acp]. (3R)-3-Hydroxypalmitoyl-[acyl-carrier protein] <=> trans-Hexadec-2-enoyl-[acp] + H2O (R04544, EC 4.2.1.59). Catalysed by 3-hydroxyacyl-[acyl-carrier-protein] dehydratase: fabZ.
28) trans-Hexadec-2-enoyl-[acp] <=> Hexadecanoyl-[acp]. Hexadecanoyl-[acp] + NAD+ <=> trans-Hexadec-2-enoyl-[acp] + NADH + H+ (R04969, EC 1.3.1.9). Catalysed by enoyl-[acyl-carrier protein] reductase I: fabI. Alternatively: Hexadecanoyl-[acp] + NADP+ <=> trans-Hexadec-2-enoyl-[acp] + NADPH + H+ (R04970, EC 1.3.1.10). Catalysed by enoyl-[acyl-carrier protein] reductase I: fabI.

## Citrate cycle (TCA cycle, Krebs cycle) (module M00009, complete in this genome)
1) Acetyl-CoA + Oxaloacetate <=> Citrate. Citrate + CoA <=> Acetyl-CoA + H2O + Oxaloacetate (R00351, EC 2.3.3.1, 2.3.3.5). Catalysed by citrate synthase: mmgD (NLJ82_11310), citZ (NLJ82_22470).
2) Citrate <=> Isocitrate. Citrate <=> cis-Aconitate + H2O (R01325, EC 4.2.1.3). Catalysed by aconitate hydratase: acnA (NLJ82_17085). Then: Isocitrate <=> cis-Aconitate + H2O (R01900, EC 4.2.1.3). Catalysed by aconitate hydratase: acnA. Alternatively: Citrate <=> Isocitrate (R01324, EC 4.2.1.3). Catalysed by aconitate hydratase: acnA.
3) Isocitrate <=> 2-Oxoglutarate. Isocitrate + NADP+ <=> Oxalosuccinate + NADPH + H+ (R01899, EC 1.1.1.42). Catalysed by isocitrate dehydrogenase: icd (NLJ82_22465). Then: Oxalosuccinate <=> 2-Oxoglutarate + CO2 (R00268, EC 1.1.1.42). Catalysed by isocitrate dehydrogenase: icd. Alternatively: Isocitrate + NADP+ <=> 2-Oxoglutarate + CO2 + NADPH + H+ (R00267, EC 1.1.1.42). Catalysed by isocitrate dehydrogenase: icd.
4) 2-Oxoglutarate + Enzyme N6-(lipoyl)lysine => [Dihydrolipoyllysine-residue succinyltransferase] S-succinyldihydrolipoyllysine. 2-Oxoglutarate + Thiamin diphosphate <=> 3-Carboxy-1-hydroxypropyl-ThPP + CO2 (R00621, EC 1.2.4.2). Catalysed by 2-oxoglutarate dehydrogenase E1 component: odhA (NLJ82_06540). Then: 3-Carboxy-1-hydroxypropyl-ThPP + Enzyme N6-(lipoyl)lysine <=> [Dihydrolipoyllysine-residue succinyltransferase] S-succinyldihydrolipoyllysine + Thiamin diphosphate (R03316, EC 1.2.4.2). Catalysed by 2-oxoglutarate dehydrogenase E1 component: odhA. Alternatively: 2-Oxoglutarate + Enzyme N6-(lipoyl)lysine <=> [Dihydrolipoyllysine-residue succinyltransferase] S-succinyldihydrolipoyllysine + CO2 (R01700, EC 1.2.4.2). Catalysed by 2-oxoglutarate dehydrogenase E1 component: odhA.
5) [Dihydrolipoyllysine-residue succinyltransferase] S-succinyldihydrolipoyllysine => Succinyl-CoA + Enzyme N6-(dihydrolipoyl)lysine. Succinyl-CoA + Enzyme N6-(dihydrolipoyl)lysine <=> CoA + [Dihydrolipoyllysine-residue succinyltransferase] S-succinyldihydrolipoyllysine (R02570, EC 2.3.1.61). Catalysed by 2-oxoglutarate dehydrogenase E2 component (dihydrolipoamide succinyltransferase): odhB (NLJ82_06535).
6) Enzyme N6-(dihydrolipoyl)lysine <=> Enzyme N6-(lipoyl)lysine. Enzyme N6-(dihydrolipoyl)lysine + NAD+ <=> Enzyme N6-(lipoyl)lysine + NADH + H+ (R07618, EC 1.8.1.4). Catalysed by dihydrolipoyl dehydrogenase: lpdA (NLJ82_13035), lpdA (NLJ82_19260), lpdA (NLJ82_20245).
  Alternative to steps 4-5: 2-Oxoglutarate <=> Succinyl-CoA. 2 Reduced ferredoxin + Succinyl-CoA + CO2 + 2 H+ <=> 2 Oxidized ferredoxin + 2-Oxoglutarate + CoA (R01197, EC 1.2.7.11, 1.2.7.3). Catalysed by 2-oxoglutarate/2-oxoacid ferredoxin oxidoreductase subunit alpha: NLJ82_18160; 2-oxoglutarate/2-oxoacid ferredoxin oxidoreductase subunit beta: NLJ82_18155.
7) Succinyl-CoA <=> Succinate. ATP + Succinate + CoA <=> ADP + Orthophosphate + Succinyl-CoA (R00405, EC 6.2.1.5). Catalysed by succinyl-CoA synthetase alpha subunit: sucD (NLJ82_18565); succinyl-CoA synthetase beta subunit: sucC (NLJ82_18570). Alternatively: Succinyl-CoA + Acetate <=> Acetyl-CoA + Succinate (R10343, EC 2.8.3.18). Catalysed by succinyl-CoA:acetate CoA-transferase: NLJ82_09290.
8) Succinate <=> Fumarate. Quinone + Succinate <=> Hydroquinone + Fumarate (R02164, EC 1.3.5.1). Catalysed by succinate dehydrogenase flavoprotein subunit: sdhA (NLJ82_22110); succinate dehydrogenase iron-sulfur subunit: sdhB (NLJ82_22105); succinate dehydrogenase cytochrome b subunit: sdhC (NLJ82_22115).
9) Fumarate <=> (S)-Malate. (S)-Malate <=> Fumarate + H2O (R01082, EC 4.2.1.2). Catalysed by fumarate hydratase, class I: fumA (NLJ82_02570); fumarate hydratase, class II: fumC (NLJ82_08860).
10) (S)-Malate <=> Oxaloacetate. (S)-Malate + NAD+ <=> Oxaloacetate + NADH + H+ (R00342, EC 1.1.1.37). Catalysed by malate dehydrogenase: mdh (NLJ82_22460). Alternatively: (S)-Malate + Quinone <=> Oxaloacetate + Hydroquinone (R00361, EC 1.1.5.4). Catalysed by malate dehydrogenase (quinone): NLJ82_13955.

## Tetrahydrofolate biosynthesis, GTP => THF (module M00126, complete in this genome)
1) GTP <=> Formamidopyrimidine nucleoside triphosphate. GTP + H2O <=> Formamidopyrimidine nucleoside triphosphate (R00428, EC 3.5.4.16). Catalysed by GTP cyclohydrolase IA: folE (NLJ82_07825).
2) Formamidopyrimidine nucleoside triphosphate <=> 2,5-Diaminopyrimidine nucleoside triphosphate. Formamidopyrimidine nucleoside triphosphate + H2O <=> 2,5-Diaminopyrimidine nucleoside triphosphate + Formate (R05046, EC 3.5.4.16). Catalysed by GTP cyclohydrolase IA: folE.
3) 2,5-Diaminopyrimidine nucleoside triphosphate <=> 2,5-Diamino-6-(5'-triphosphoryl-3',4'-trihydroxy-2'-oxopentyl)-amino-4-oxopyrimidine (R05048, EC 3.5.4.16). Catalysed by GTP cyclohydrolase IA: folE.
4) 2,5-Diamino-6-(5'-triphosphoryl-3',4'-trihydroxy-2'-oxopentyl)-amino-4-oxopyrimidine <=> 7,8-Dihydroneopterin 3'-triphosphate. 7,8-Dihydroneopterin 3'-triphosphate + H2O <=> 2,5-Diamino-6-(5'-triphosphoryl-3',4'-trihydroxy-2'-oxopentyl)-amino-4-oxopyrimidine (R04639, EC 3.5.4.16). Catalysed by GTP cyclohydrolase IA: folE.
5) 7,8-Dihydroneopterin 3'-triphosphate <=> Dihydroneopterin phosphate. Reaction R04638.
6) Dihydroneopterin phosphate <=> 7,8-Dihydroneopterin. Reaction R04621.
  Alternative to steps 5-6: 7,8-Dihydroneopterin 3'-triphosphate <=> 7,8-Dihydroneopterin. 7,8-Dihydroneopterin 3'-triphosphate + 3 H2O <=> 7,8-Dihydroneopterin + 3 Orthophosphate (R04620, EC 3.1.3.1). Catalysed by alkaline phosphatase: NLJ82_14070.
7) 7,8-Dihydroneopterin <=> 6-(Hydroxymethyl)-7,8-dihydropterin. 7,8-Dihydroneopterin <=> Glycolaldehyde + 6-(Hydroxymethyl)-7,8-dihydropterin (R03504, EC 4.1.2.25). Catalysed by 7,8-dihydroneopterin aldolase/epimerase/oxygenase: folB (NLJ82_00410).
8) 6-(Hydroxymethyl)-7,8-dihydropterin <=> 6-Hydroxymethyl-7,8-dihydropterin diphosphate. ATP + 6-(Hydroxymethyl)-7,8-dihydropterin <=> AMP + 6-Hydroxymethyl-7,8-dihydropterin diphosphate (R03503, EC 2.7.6.3). Catalysed by 2-amino-4-hydroxy-6-hydroxymethyldihydropteridine diphosphokinase: folK (NLJ82_00415).
9) From the product of step 7: 6-(Hydroxymethyl)-7,8-dihydropterin <=> Dihydropteroate. 6-(Hydroxymethyl)-7,8-dihydropterin + 4-Aminobenzoate <=> Dihydropteroate + H2O (R03066, EC 2.5.1.15). Catalysed by dihydropteroate synthase: folP (NLJ82_00405).
10) From the product of step 8: 6-Hydroxymethyl-7,8-dihydropterin diphosphate <=> Dihydropteroate. 6-Hydroxymethyl-7,8-dihydropterin diphosphate + 4-Aminobenzoate <=> Diphosphate + Dihydropteroate (R03067, EC 2.5.1.15). Catalysed by dihydropteroate synthase: folP.
11) Dihydropteroate <=> Dihydrofolate. ATP + Dihydropteroate + L-Glutamate <=> ADP + Orthophosphate + Dihydrofolate (R02237, EC 6.3.2.12, 6.3.2.17). Catalysed by dihydrofolate synthase / folylpolyglutamate synthase: folC (NLJ82_21675).
12) Dihydrofolate <=> Tetrahydrofolate. Tetrahydrofolate + NAD+ <=> Dihydrofolate + NADH + H+ (R00936, EC 1.5.1.3). Catalysed by dihydrofolate reductase: dfrA (NLJ82_10815). Alternatively: Tetrahydrofolate + NADP+ <=> Dihydrofolate + NADPH + H+ (R00939, EC 1.5.1.3). Catalysed by dihydrofolate reductase: dfrA.

## Valine/isoleucine biosynthesis, pyruvate => valine / 2-oxobutanoate => isoleucine (module M00019, complete in this genome)
1) Pyruvate <=> (S)-2-Acetolactate. (S)-2-Acetolactate + CO2 <=> 2 Pyruvate (R00226, EC 2.2.1.6). Catalysed by acetolactate synthase I/III small subunit: NLJ82_09230.
2) (S)-2-Acetolactate <=> 3-Hydroxy-3-methyl-2-oxobutanoic acid (R05071, EC 1.1.1.86). Catalysed by ketol-acid reductoisomerase: ilvC (NLJ82_07270), ilvC (NLJ82_09235).
3) 3-Hydroxy-3-methyl-2-oxobutanoic acid => (R)-2,3-Dihydroxy-3-methylbutanoate. (R)-2,3-Dihydroxy-3-methylbutanoate + NADP+ <=> 3-Hydroxy-3-methyl-2-oxobutanoic acid + NADPH + H+ (R04440, EC 1.1.1.86). Catalysed by ketol-acid reductoisomerase: ilvC.
  Alternative to steps 2-3: (S)-2-Acetolactate => (R)-2,3-Dihydroxy-3-methylbutanoate. (R)-2,3-Dihydroxy-3-methylbutanoate + NADP+ <=> (S)-2-Acetolactate + NADPH + H+ (R04439, EC 1.1.1.86). Catalysed by ketol-acid reductoisomerase: ilvC.
4) (R)-2,3-Dihydroxy-3-methylbutanoate <=> 3-Methyl-2-oxobutanoic acid. (R)-2,3-Dihydroxy-3-methylbutanoate <=> 3-Methyl-2-oxobutanoic acid + H2O (R04441, EC 4.2.1.9). Catalysed by dihydroxy-acid dehydratase: ilvD (NLJ82_09240).
5) 3-Methyl-2-oxobutanoic acid <=> L-Valine. L-Valine + 2-Oxoglutarate <=> 3-Methyl-2-oxobutanoic acid + L-Glutamate (R01214, EC 2.6.1.42). Catalysed by branched-chain amino acid aminotransferase: ilvE (NLJ82_07255), ilvE (NLJ82_09220).
6) New starting compound: 2-Oxobutanoate <=> (S)-2-Aceto-2-hydroxybutanoate. Pyruvate + 2-Oxobutanoate <=> (S)-2-Aceto-2-hydroxybutanoate + CO2 (R08648, EC 2.2.1.6). Catalysed by acetolactate synthase I/III small subunit: NLJ82_09230.
7) (S)-2-Aceto-2-hydroxybutanoate <=> (R)-3-Hydroxy-3-methyl-2-oxopentanoate (R05069, EC 1.1.1.86). Catalysed by ketol-acid reductoisomerase: ilvC.
8) (R)-3-Hydroxy-3-methyl-2-oxopentanoate => (R)-2,3-Dihydroxy-3-methylpentanoate. (R)-2,3-Dihydroxy-3-methylpentanoate + NADP+ <=> (R)-3-Hydroxy-3-methyl-2-oxopentanoate + NADPH + H+ (R05068, EC 1.1.1.86). Catalysed by ketol-acid reductoisomerase: ilvC.
9) (R)-2,3-Dihydroxy-3-methylpentanoate <=> (S)-3-Methyl-2-oxopentanoic acid. (R)-2,3-Dihydroxy-3-methylpentanoate <=> (S)-3-Methyl-2-oxopentanoic acid + H2O (R05070, EC 4.2.1.9). Catalysed by dihydroxy-acid dehydratase: ilvD.
10) (S)-3-Methyl-2-oxopentanoic acid <=> L-Isoleucine. L-Isoleucine + 2-Oxoglutarate <=> (S)-3-Methyl-2-oxopentanoic acid + L-Glutamate (R02199, EC 2.6.1.42). Catalysed by branched-chain amino acid aminotransferase: ilvE.

## De novo purine biosynthesis, PRPP + glutamine => IMP (module M00048, complete in this genome)
1) 5-Phospho-alpha-D-ribose 1-diphosphate + L-Glutamine <=> 5-Phosphoribosylamine. 5-Phosphoribosylamine + Diphosphate + L-Glutamate <=> L-Glutamine + 5-Phospho-alpha-D-ribose 1-diphosphate + H2O (R01072, EC 2.4.2.14). Catalysed by amidophosphoribosyltransferase: purF (NLJ82_01745).
2) 5-Phosphoribosylamine <=> 5'-Phosphoribosylglycinamide. ATP + 5-Phosphoribosylamine + Glycine <=> ADP + Orthophosphate + 5'-Phosphoribosylglycinamide (R04144, EC 6.3.4.13). Catalysed by phosphoribosylamine---glycine ligase: purD (NLJ82_01765).
3) 5'-Phosphoribosylglycinamide <=> 5'-Phosphoribosyl-N-formylglycinamide. 10-Formyltetrahydrofolate + 5'-Phosphoribosylglycinamide <=> Tetrahydrofolate + 5'-Phosphoribosyl-N-formylglycinamide (R04325, EC 2.1.2.2). Catalysed by phosphoribosylglycinamide formyltransferase 1: purN (NLJ82_01755).
4) 5'-Phosphoribosyl-N-formylglycinamide <=> 2-(Formamido)-N1-(5'-phosphoribosyl)acetamidine. ATP + 5'-Phosphoribosyl-N-formylglycinamide + L-Glutamine + H2O <=> ADP + Orthophosphate + 2-(Formamido)-N1-(5'-phosphoribosyl)acetamidine + L-Glutamate (R04463, EC 6.3.5.3). Catalysed by phosphoribosylformylglycinamidine synthase subunit PurS: purS (NLJ82_01730); phosphoribosylformylglycinamidine synthase subunit PurQ / glutaminase: purQ (NLJ82_01735); phosphoribosylformylglycinamidine synthase subunit PurL: purL (NLJ82_01740).
5) 2-(Formamido)-N1-(5'-phosphoribosyl)acetamidine <=> Aminoimidazole ribotide. ATP + 2-(Formamido)-N1-(5'-phosphoribosyl)acetamidine <=> ADP + Orthophosphate + Aminoimidazole ribotide (R04208, EC 6.3.3.1). Catalysed by phosphoribosylformylglycinamidine cyclo-ligase: purM (NLJ82_01750).
6) Aminoimidazole ribotide <=> 5-Carboxyamino-1-(5-phospho-D-ribosyl)imidazole. ATP + Aminoimidazole ribotide + HCO3- <=> ADP + Orthophosphate + 5-Carboxyamino-1-(5-phospho-D-ribosyl)imidazole (R07404, EC 6.3.4.18). Catalysed by 5-(carboxyamino)imidazole ribonucleotide synthase: purK (NLJ82_01715).
7) 5-Carboxyamino-1-(5-phospho-D-ribosyl)imidazole <=> 1-(5-Phospho-D-ribosyl)-5-amino-4-imidazolecarboxylate (R07405, EC 5.4.99.18). Catalysed by 5-(carboxyamino)imidazole ribonucleotide mutase: purE (NLJ82_01710).
8) 1-(5-Phospho-D-ribosyl)-5-amino-4-imidazolecarboxylate <=> 1-(5'-Phosphoribosyl)-5-amino-4-(N-succinocarboxamide)-imidazole. ATP + 1-(5-Phospho-D-ribosyl)-5-amino-4-imidazolecarboxylate + L-Aspartate <=> ADP + Orthophosphate + 1-(5'-Phosphoribosyl)-5-amino-4-(N-succinocarboxamide)-imidazole (R04591, EC 6.3.2.6). Catalysed by phosphoribosylaminoimidazole-succinocarboxamide synthase: purC (NLJ82_01725).
9) 1-(5'-Phosphoribosyl)-5-amino-4-(N-succinocarboxamide)-imidazole <=> 1-(5'-Phosphoribosyl)-5-amino-4-imidazolecarboxamide. 1-(5'-Phosphoribosyl)-5-amino-4-(N-succinocarboxamide)-imidazole <=> Fumarate + 1-(5'-Phosphoribosyl)-5-amino-4-imidazolecarboxamide (R04559, EC 4.3.2.2). Catalysed by adenylosuccinate lyase: purB (NLJ82_01720).
10) 1-(5'-Phosphoribosyl)-5-amino-4-imidazolecarboxamide <=> 1-(5'-Phosphoribosyl)-5-formamido-4-imidazolecarboxamide. 10-Formyltetrahydrofolate + 1-(5'-Phosphoribosyl)-5-amino-4-imidazolecarboxamide <=> Tetrahydrofolate + 1-(5'-Phosphoribosyl)-5-formamido-4-imidazolecarboxamide (R04560, EC 2.1.2.3). Catalysed by phosphoribosylaminoimidazolecarboxamide formyltransferase / IMP cyclohydrolase: purH (NLJ82_01760).
11) 1-(5'-Phosphoribosyl)-5-formamido-4-imidazolecarboxamide <=> IMP. IMP + H2O <=> 1-(5'-Phosphoribosyl)-5-formamido-4-imidazolecarboxamide (R01127, EC 3.5.4.10). Catalysed by phosphoribosylaminoimidazolecarboxamide formyltransferase / IMP cyclohydrolase: purH.

## Methionine salvage pathway (module M00034, complete in this genome)
1) L-Methionine <=> S-Adenosyl-L-methionine. Orthophosphate + Diphosphate + S-Adenosyl-L-methionine <=> ATP + L-Methionine + H2O (R00177, EC 2.5.1.6). Catalysed by S-adenosylmethionine synthetase: metK (NLJ82_23380).
2) S-Adenosyl-L-methionine <=> S-Adenosylmethioninamine. S-Adenosyl-L-methionine + H+ <=> S-Adenosylmethioninamine + CO2 (R00178, EC 4.1.1.50). Catalysed by S-adenosylmethionine decarboxylase: speH1 (NLJ82_22410), speD (NLJ82_25640).
3) S-Adenosylmethioninamine <=> 5'-Methylthioadenosine. S-Adenosylmethioninamine + Putrescine <=> 5'-Methylthioadenosine + Spermidine (R01920, EC 2.5.1.16). Catalysed by spermidine synthase: NLJ82_25635, speE (NLJ82_26490).
4) 5'-Methylthioadenosine <=> 5-Methylthio-D-ribose. 5'-Methylthioadenosine + H2O <=> Adenine + 5-Methylthio-D-ribose (R01401, EC 3.2.2.9). Catalysed by adenosylhomocysteine nucleosidase: NLJ82_12150, NLJ82_13485, NLJ82_13490, mtnN (NLJ82_21260).
5) 5-Methylthio-D-ribose <=> S-Methyl-5-thio-D-ribose 1-phosphate. ATP + 5-Methylthio-D-ribose <=> ADP + S-Methyl-5-thio-D-ribose 1-phosphate (R04143, EC 2.7.1.100). Catalysed by 5-methylthioribose kinase: mtnK (NLJ82_02090), mtnK (NLJ82_19600).
  Alternative to steps 4-5: 5'-Methylthioadenosine <=> S-Methyl-5-thio-D-ribose 1-phosphate. 5'-Methylthioadenosine + Orthophosphate <=> Adenine + S-Methyl-5-thio-D-ribose 1-phosphate (R01402, EC 2.4.2.28). Catalysed by purine-nucleoside/S-methyl-5'-thioadenosine phosphorylase / adenosine deaminase: pgeF (NLJ82_18905).
6) S-Methyl-5-thio-D-ribose 1-phosphate <=> S-Methyl-5-thio-D-ribulose 1-phosphate (R04420, EC 5.3.1.23). Catalysed by methylthioribose-1-phosphate isomerase: mtnA (NLJ82_02095), mtnA (NLJ82_19595).
7) S-Methyl-5-thio-D-ribulose 1-phosphate <=> 2,3-Diketo-5-methylthiopentyl-1-phosphate. S-Methyl-5-thio-D-ribulose 1-phosphate <=> 2,3-Diketo-5-methylthiopentyl-1-phosphate + H2O (R07392, EC 4.2.1.109). Catalysed by methylthioribulose-1-phosphate dehydratase: NLJ82_06930, NLJ82_19625.
8) 2,3-Diketo-5-methylthiopentyl-1-phosphate <=> 2-Hydroxy-3-keto-5-methylthiopentenyl-1-phosphate (R07393, EC 5.3.2.5). Catalysed by 2,3-diketo-5-methylthiopentyl-1-phosphate enolase: mtnW (NLJ82_19615).
9) 2-Hydroxy-3-keto-5-methylthiopentenyl-1-phosphate <=> 1,2-Dihydroxy-5-(methylthio)pent-1-en-3-one. 2-Hydroxy-3-keto-5-methylthiopentenyl-1-phosphate + H2O <=> 1,2-Dihydroxy-5-(methylthio)pent-1-en-3-one + Orthophosphate (R07394, EC 3.1.3.87). Catalysed by 2-hydroxy-3-keto-5-methylthiopentenyl-1-phosphate phosphatase: mtnX (NLJ82_19620).
10) 1,2-Dihydroxy-5-(methylthio)pent-1-en-3-one <=> 4-Methylthio-2-oxobutanoic acid. 1,2-Dihydroxy-5-(methylthio)pent-1-en-3-one + Oxygen <=> 4-Methylthio-2-oxobutanoic acid + Formate (R07364, EC 1.13.11.54). Catalysed by 1,2-dihydroxy-3-keto-5-methylthiopentene dioxygenase: NLJ82_19630.
11) 4-Methylthio-2-oxobutanoic acid => L-Methionine. L-Glutamine + 4-Methylthio-2-oxobutanoic acid <=> 2-Oxoglutaramate + L-Methionine (R12507, EC 2.6.1.117). Catalysed by L-glutamine---4-(methylsulfanyl)-2-oxobutanoate aminotransferase: NLJ82_19610.

## Glycolysis (Embden-Meyerhof pathway), glucose => pyruvate (module M00001, complete in this genome)
1) alpha-D-Glucose <=> alpha-D-Glucose 6-phosphate. ATP + alpha-D-Glucose <=> ADP + alpha-D-Glucose 6-phosphate (R01786, EC 2.7.1.2). Catalysed by glucokinase: glcK (NLJ82_20730).
2) alpha-D-Glucose 6-phosphate <=> D-Fructose 6-phosphate. Reaction R13199.
3) D-Fructose 6-phosphate <=> D-Fructose 1,6-bisphosphate. ATP + D-Fructose 6-phosphate <=> ADP + D-Fructose 1,6-bisphosphate (R00756, EC 2.7.1.11). Catalysed by 6-phosphofructokinase 1: pfkA (NLJ82_22495).
4) D-Fructose 1,6-bisphosphate <=> Glycerone phosphate + D-Glyceraldehyde 3-phosphate (R01068, EC 4.1.2.13). Catalysed by fructose-bisphosphate aldolase, class II: NLJ82_26320.
5) Glycerone phosphate <=> D-Glyceraldehyde 3-phosphate. D-Glyceraldehyde 3-phosphate <=> Glycerone phosphate (R01015, EC 5.3.1.1). Catalysed by triosephosphate isomerase (TIM): tpiA (NLJ82_25190).
6) D-Glyceraldehyde 3-phosphate <=> 3-Phospho-D-glyceroyl phosphate. D-Glyceraldehyde 3-phosphate + Orthophosphate + NAD+ <=> 3-Phospho-D-glyceroyl phosphate + NADH + H+ (R01061, EC 1.2.1.12, 1.2.1.59). Catalysed by glyceraldehyde 3-phosphate dehydrogenase (phosphorylating): gap (NLJ82_25200); glyceraldehyde-3-phosphate dehydrogenase (NAD(P)+) (phosphorylating): NLJ82_22415. Alternatively: D-Glyceraldehyde 3-phosphate + Orthophosphate + NADP+ <=> 3-Phospho-D-glyceroyl phosphate + NADPH + H+ (R01063, EC 1.2.1.59). Catalysed by glyceraldehyde-3-phosphate dehydrogenase (NAD(P)+) (phosphorylating): NLJ82_22415.
7) 3-Phospho-D-glyceroyl phosphate <=> 3-Phospho-D-glycerate. ATP + 3-Phospho-D-glycerate <=> ADP + 3-Phospho-D-glyceroyl phosphate (R01512, EC 2.7.2.3). Catalysed by phosphoglycerate kinase: NLJ82_25195.
8) 3-Phospho-D-glycerate <=> 2-Phospho-D-glycerate. 2-Phospho-D-glycerate <=> 3-Phospho-D-glycerate (R01518, EC 5.4.2.11, 5.4.2.12). Catalysed by 2,3-bisphosphoglycerate-dependent phosphoglycerate mutase: NLJ82_08775, NLJ82_10250, gpmA (NLJ82_11970), NLJ82_24410, NLJ82_27840; 2,3-bisphosphoglycerate-independent phosphoglycerate mutase: gpmI (NLJ82_25185).
9) 2-Phospho-D-glycerate <=> Phosphoenolpyruvate. 2-Phospho-D-glycerate <=> Phosphoenolpyruvate + H2O (R00658, EC 4.2.1.11). Catalysed by enolase 1/2/3: eno (NLJ82_25180).
10) Phosphoenolpyruvate <=> Pyruvate. ATP + Pyruvate <=> ADP + Phosphoenolpyruvate (R00200, EC 2.7.1.40). Catalysed by pyruvate kinase: NLJ82_15705, pyk (NLJ82_22490).

## Lysine biosynthesis, acetyl-DAP pathway, aspartate => lysine (module M00525, complete in this genome)
1) L-Aspartate <=> 4-Phospho-L-aspartate. ATP + L-Aspartate <=> ADP + 4-Phospho-L-aspartate (R00480, EC 2.7.2.4). Catalysed by aspartate kinase: NLJ82_09060, dapG (NLJ82_18285).
2) 4-Phospho-L-aspartate <=> L-Aspartate 4-semialdehyde. L-Aspartate 4-semialdehyde + Orthophosphate + NADP+ <=> 4-Phospho-L-aspartate + NADPH + H+ (R02291, EC 1.2.1.11). Catalysed by aspartate-semialdehyde dehydrogenase: NLJ82_11705, asd (NLJ82_18290).
3) L-Aspartate 4-semialdehyde <=> (2S,4S)-4-Hydroxy-2,3,4,5-tetrahydrodipicolinate. L-Aspartate 4-semialdehyde + Pyruvate <=> (2S,4S)-4-Hydroxy-2,3,4,5-tetrahydrodipicolinate + H2O (R10147, EC 4.3.3.7). Catalysed by 4-hydroxy-tetrahydrodipicolinate synthase: dapA (NLJ82_13325), dapA (NLJ82_18280).
